Path2Models BMID000000142363: Carbon fixation in photosynthetic organisms
Organism: Shewanella baltica OS117
19 reactions and 20 genes.
The model assigns no subsystems; reactions are grouped by the KEGG pathway of their KEGG reaction, so a group may be only a fragment of its pathway. Arrows are two-way because the pipeline did not curate directions.

1. D-fructose-1,6-bisphosphate D-glyceraldehyde-3-phosphate-lyase (glycerone-phosphate-forming), EC 4.1.2.13
   D-fructofuranose 1,6-bisphosphate(4-) <-> D-glyceraldehyde 3-phosphate + glycerone phosphate  (intracellular)
   Genes: Sbal117_0925

2. D-glyceraldehyde-3-phosphate:NAD+ oxidoreductase (phosphorylating), EC 1.2.1.12, 1.2.1.13, 1.2.1.59
   H(+) + NADH(2-) + 3-phosphonato-D-glyceroyl phosphate(4-) <-> D-glyceraldehyde 3-phosphate + NAD(+) + phosphate  (intracellular)
   Genes: Sbal117_0596 or Sbal117_0923 or Sbal117_2339 or Sbal117_2341

3. D-glyceraldehyde-3-phosphate aldose-ketose-isomerase, EC 5.3.1.1
   glycerone phosphate <-> D-glyceraldehyde 3-phosphate  (intracellular)
   Genes: Sbal117_3379

4. Sedoheptulose-7-phosphate:D-glyceraldehyde-3-phosphate glycolaldehyde transferase, EC 2.2.1.1
   sedoheptulose 7-phosphate(2-) + D-glyceraldehyde 3-phosphate <-> D-xylulose 5-phosphate(2-) + D-ribose 5-phosphate  (intracellular)
   Genes: Sbal117_0922

5. D-ribose-5-phosphate aldose-ketose-isomerase, EC 5.3.1.20, 5.3.1.6
   D-ribulose 5-phosphate(2-) <-> D-ribose 5-phosphate  (intracellular)
   Genes: Sbal117_3432

6. D-Ribulose-5-phosphate 3-epimerase, EC 5.1.3.1
   D-xylulose 5-phosphate(2-) <-> D-ribulose 5-phosphate(2-)  (intracellular)
   Genes: Sbal117_4263

7. ATP:D-ribulose-5-phosphate 1-phosphotransferase, EC 2.7.1.19
   H(+) + D-ribulose 1,5-bisphosphate(4-) + ADP <-> D-ribulose 5-phosphate(2-) + ATP  (intracellular)
   Genes: Sbal117_3629

8. D-Fructose 6-phosphate:D-glyceraldehyde-3-phosphate glycolaldehyde transferase, EC 2.2.1.1
   D-xylulose 5-phosphate(2-) + D-erythrose 4-phosphate(2-) <-> D-glyceraldehyde 3-phosphate + beta-D-fructofuranose 6-phosphate(2-)  (intracellular)
   Genes: Sbal117_0922

9. D-glyceraldehyde-3-phosphate:NADP+ oxidoreductase (phosphorylating), EC 1.2.1.13, 1.2.1.59
   H(+) + 3-phosphonato-D-glyceroyl phosphate(4-) + NADPH <-> NADP(+) + D-glyceraldehyde 3-phosphate + phosphate  (intracellular)
   Genes: Sbal117_0596 or Sbal117_0923 or Sbal117_2339 or Sbal117_2341

10. (S)-Malate:NADP+ oxidoreductase(oxaloacetate-decarboxylating), EC 1.1.1.38, 1.1.1.39, 1.1.1.40, 4.1.1.3
   CO(2) + pyruvate + NADPH <-> NADP(+) + (S)-malate  (intracellular)
   Genes: Sbal117_3999

11. (S)-malate:NAD+ oxidoreductase, EC 1.1.1.299, 1.1.1.37, 1.1.1.38
   H(+) + NADH(2-) + oxaloacetate <-> NAD(+) + (S)-malate  (intracellular)
   Genes: Sbal117_0746

12. (S)-malate:NAD+ oxidoreductase (decarboxylating), EC 1.1.1.38, 1.1.1.39, 1.1.1.40, 4.1.1.3
   NAD(+) + (S)-malate <-> NADH(2-) + CO(2) + pyruvate  (intracellular)
   Genes: Sbal117_0815 or Sbal117_3999

13. ATP:oxaloacetate carboxy-lyase (transphosphorylating;phosphoenolpyruvate-forming), EC 4.1.1.49
   CO(2) + ADP + phosphoenolpyruvate <-> ATP + oxaloacetate  (intracellular)
   Genes: Sbal117_4379 or Sbal117_4281

14. phosphate:oxaloacetate carboxy-lyase (adding phosphate;phosphoenolpyruvate-forming), EC 4.1.1.31
   H(+) + oxaloacetate + phosphate <-> CO(2) + H2O + phosphoenolpyruvate  (intracellular)
   Genes: Sbal117_4281 or Sbal117_4379

15. (S)-malate:NADP+ oxidoreductase, EC 1.1.1.299, 1.1.1.82
   H(+) + oxaloacetate + NADPH <-> NADP(+) + (S)-malate  (intracellular)
   Genes: Sbal117_0746

16. L-Alanine:2-oxoglutarate aminotransferase, EC 2.6.1.2
   pyruvate + L-glutamate <-> 2-oxoglutarate + L-alanine zwitterion  (intracellular)
   Genes: Sbal117_2358 or Sbal117_2268 or Sbal117_4185

17. D-Fructose-1,6-bisphosphate 1-phosphohydrolase, EC 3.1.3.11
   H2O + D-fructofuranose 1,6-bisphosphate(4-) <-> beta-D-fructofuranose 6-phosphate(2-) + phosphate  (intracellular)
   Genes: Sbal117_0708

18. Sedoheptulose 1,7-bisphosphate D-glyceraldehyde-3-phosphate-lyase, EC 4.1.2.-, 4.1.2.13
   D-erythrose 4-phosphate(2-) + glycerone phosphate <-> sedoheptulose 1,7-bisphosphate(4-)  (intracellular)
   Genes: Sbal117_0925

19. ATP:3-phospho-D-glycerate 1-phosphotransferase, EC 2.7.2.3
   3-phosphonato-D-glyceroyl phosphate(4-) + ADP <-> 3-phospho-D-glycerate + ATP  (intracellular)
   Genes: Sbal117_0924

Genes: Sbal117_0925, Sbal117_0596, Sbal117_0923, Sbal117_2339, Sbal117_2341, Sbal117_3379, Sbal117_0708, Sbal117_0924, Sbal117_4379, Sbal117_4281, Sbal117_0746, Sbal117_0922, Sbal117_3432, Sbal117_4263, Sbal117_2358, Sbal117_2268, Sbal117_4185, Sbal117_0815, Sbal117_3999, Sbal117_3629